A KEGG organism pathway
Organism: Ornithinimicrobium faecis (Prokaryotes > Bacteria > Actinomycetota > Ornithinimicrobium)
Derived from the reference map by orthology, which does not show that the pathway is active here.

[Reaction sequence 1]
Step 1: Cob(II)yrinate a,c diamide => Adenosyl cobyrinate a,c diamide. 2 ATP + 2 Cob(II)yrinate a,c diamide + [Reduced NADPH---hemoprotein reductase] <=> 2 Triphosphate + 2 Adenosyl cobyrinate a,c diamide + [Oxidized NADPH---hemoprotein reductase] (R12184, EC 2.5.1.17). Catalysed by cob(I)alamin adenosyltransferase: NF556_17265; cob(I)alamin adenosyltransferase: cobO (NF556_06605).
Step 2: Adenosyl cobyrinate a,c diamide => Adenosyl cobyrinate hexaamide. Adenosyl cobyrinate a,c diamide + 4 L-Glutamine + 4 ATP + 4 H2O <=> Adenosyl cobyrinate hexaamide + 4 L-Glutamate + 4 Orthophosphate + 4 ADP (R05225, EC 6.3.5.10). Catalysed by adenosylcobyric acid synthase: NF556_06610.
Step 3: Adenosyl cobyrinate hexaamide => Adenosyl cobinamide. ATP + Adenosyl cobyrinate hexaamide + (R)-1-Aminopropan-2-ol <=> ADP + Orthophosphate + Adenosyl cobinamide (R07302, EC 6.3.1.10). Catalysed by adenosylcobinamide-phosphate synthase: cbiB (NF556_06615).
Step 4: Adenosyl cobinamide => Adenosyl cobinamide phosphate. Adenosyl cobinamide + ATP <=> Adenosyl cobinamide phosphate + ADP (R05221, EC 2.7.1.156). Catalysed by adenosylcobinamide kinase / adenosylcobinamide-phosphate guanylyltransferase: NF556_04910, NF556_08320. Alternatively: Adenosyl cobinamide + GTP <=> Adenosyl cobinamide phosphate + GDP (R06558, EC 2.7.1.156). Catalysed by adenosylcobinamide kinase / adenosylcobinamide-phosphate guanylyltransferase: NF556_04910, NF556_08320.
Alternative to steps 3-4: Adenosyl cobyrinate hexaamide => Adenosyl cobinamide phosphate. Adenosyl cobyrinate hexaamide + D-1-Aminopropan-2-ol O-phosphate + ATP <=> Adenosyl cobinamide phosphate + ADP + Orthophosphate (R06529, EC 6.3.1.10). Catalysed by adenosylcobinamide-phosphate synthase: cbiB.
Step 5: Adenosyl cobinamide phosphate => Adenosine-GDP-cobinamide. Adenosyl cobinamide phosphate + GTP <=> Adenosine-GDP-cobinamide + Diphosphate (R05222, EC 2.7.7.62). Catalysed by adenosylcobinamide kinase / adenosylcobinamide-phosphate guanylyltransferase: NF556_04910, NF556_08320.
Step 6: New starting compound: Dimethylbenzimidazole => N1-(5-Phospho-alpha-D-ribosyl)-5,6-dimethylbenzimidazole. Nicotinate D-ribonucleotide + Dimethylbenzimidazole <=> Nicotinate + N1-(5-Phospho-alpha-D-ribosyl)-5,6-dimethylbenzimidazole + H+ (R04148, EC 2.4.2.21). Catalysed by nicotinate-nucleotide--dimethylbenzimidazole phosphoribosyltransferase: cobT (NF556_04920).
Step 7: N1-(5-Phospho-alpha-D-ribosyl)-5,6-dimethylbenzimidazole => alpha-Ribazole. N1-(5-Phospho-alpha-D-ribosyl)-5,6-dimethylbenzimidazole + H2O <=> alpha-Ribazole + Orthophosphate (R04594, EC 3.1.3.73). Catalysed by ribonuclease H / adenosylcobalamin/alpha-ribazole phosphatase: NF556_12325.
Step 8: Adenosine-GDP-cobinamide + alpha-Ribazole => Cobamide coenzyme. Cobamide coenzyme + GMP <=> Adenosine-GDP-cobinamide + alpha-Ribazole (R05223, EC 2.7.8.26). Catalysed by adenosylcobinamide-GDP ribazoletransferase: NF556_04915.

[Reaction sequence 2]
Step 1: L-Glutamyl-tRNA(Glu) => (S)-4-Amino-5-oxopentanoate. L-Glutamyl-tRNA(Glu) + NADPH + H+ <=> (S)-4-Amino-5-oxopentanoate + tRNA(Glu) + NADP+ (R04109, EC 1.2.1.70). Catalysed by glutamyl-tRNA reductase: NF556_18520.
Step 2: (S)-4-Amino-5-oxopentanoate => 5-Aminolevulinate. 5-Aminolevulinate <=> (S)-4-Amino-5-oxopentanoate (R02272, EC 5.4.3.8). Catalysed by glutamate-1-semialdehyde 2,1-aminomutase: NF556_00225, hemL (NF556_18490).
Step 3: 5-Aminolevulinate => Porphobilinogen. 2 5-Aminolevulinate <=> Porphobilinogen + 2 H2O (R00036, EC 4.2.1.24). Catalysed by porphobilinogen synthase: hemB (NF556_18505).
Step 4: Porphobilinogen => Hydroxymethylbilane. 4 Porphobilinogen + H2O <=> Hydroxymethylbilane + 4 Ammonia (R00084, EC 2.5.1.61). Catalysed by hydroxymethylbilane synthase: hemC (NF556_18515).
Step 5: Hydroxymethylbilane => Uroporphyrinogen III. Hydroxymethylbilane <=> Uroporphyrinogen III + H2O (R03165, EC 4.2.1.75). Catalysed by uroporphyrinogen III methyltransferase / synthase: NF556_18510.
Step 6: Uroporphyrinogen III => Coproporphyrinogen III. Uroporphyrinogen III <=> Coproporphyrinogen III + 4 CO2 (R03197, EC 4.1.1.37). Catalysed by uroporphyrinogen decarboxylase: hemE (NF556_09530).
Step 7: Coproporphyrinogen III => Coproporphyrin III. Coproporphyrinogen III + 3 Oxygen <=> Coproporphyrin III + 3 Hydrogen peroxide (R04178, EC 1.3.3.15). Catalysed by protoporphyrinogen/coproporphyrinogen III oxidase: hemG (NF556_09555).
Step 8: Coproporphyrin III => Fe-coproporphyrin III. Fe-coproporphyrin III + 2 H+ <=> Coproporphyrin III + Fe2+ (R11329, EC 4.99.1.9). Catalysed by protoporphyrin/coproporphyrin ferrochelatase: NF556_08965.
Step 9: Fe-coproporphyrin III => Heme. Fe-coproporphyrin III + 2 Hydrogen peroxide <=> Heme + 2 CO2 + 4 H2O (R11522, EC 1.3.98.5). Catalysed by hydrogen peroxide-dependent heme synthase: NF556_09560.

[Reaction sequence 3]
Step 1: UMP <=> UDP. ATP + UMP <=> ADP + UDP (R00158, EC 2.7.4.22). Catalysed by uridylate kinase: pyrH (NF556_13235).
Step 2: UDP <=> UTP. ATP + UDP <=> ADP + UTP (R00156, EC 2.7.4.6). Catalysed by nucleoside-diphosphate kinase: ndk (NF556_15025).
Step 3: UTP => CTP. ATP + UTP + Ammonia <=> ADP + Orthophosphate + CTP (R00571, EC 6.3.4.2). Catalysed by CTP synthase: NF556_12015. Alternatively: ATP + UTP + L-Glutamine + H2O <=> ADP + Orthophosphate + CTP + L-Glutamate (R00573, EC 6.3.4.2). Catalysed by CTP synthase: NF556_12015.
Step 4: CTP <=> CDP. ATP + CDP <=> ADP + CTP (R00570, EC 2.7.4.6). Catalysed by nucleoside-diphosphate kinase: ndk.

[Reaction sequence 4]
Step 1: Pantothenate => D-4'-Phosphopantothenate. ATP + Pantothenate <=> ADP + D-4'-Phosphopantothenate (R03018, EC 2.7.1.33). Catalysed by type I pantothenate kinase: coaA (NF556_17535).
Step 2: D-4'-Phosphopantothenate => (R)-4'-Phosphopantothenoyl-L-cysteine. CTP + D-4'-Phosphopantothenate + L-Cysteine <=> CMP + Diphosphate + (R)-4'-Phosphopantothenoyl-L-cysteine (R04231, EC 6.3.2.5). Catalysed by phosphopantothenoylcysteine decarboxylase / phosphopantothenate---cysteine ligase: NF556_11810.
Step 3: (R)-4'-Phosphopantothenoyl-L-cysteine => Pantetheine 4'-phosphate. (R)-4'-Phosphopantothenoyl-L-cysteine <=> Pantetheine 4'-phosphate + CO2 (R03269, EC 4.1.1.36). Catalysed by phosphopantothenoylcysteine decarboxylase / phosphopantothenate---cysteine ligase: NF556_11810.
Step 4: Pantetheine 4'-phosphate => Dephospho-CoA. ATP + Pantetheine 4'-phosphate <=> Diphosphate + Dephospho-CoA (R03035, EC 2.7.7.3). Catalysed by pantetheine-phosphate adenylyltransferase: coaD (NF556_13410).
Step 5: Dephospho-CoA => CoA. ATP + Dephospho-CoA <=> ADP + CoA (R00130, EC 2.7.1.24). Catalysed by dephospho-CoA kinase: coaE (NF556_11635).

[Reaction sequence 5]
Step 1: IMP => N6-(1,2-Dicarboxyethyl)-AMP. GTP + IMP + L-Aspartate <=> GDP + Orthophosphate + N6-(1,2-Dicarboxyethyl)-AMP (R01135, EC 6.3.4.4). Catalysed by adenylosuccinate synthase: NF556_19165.
Step 2: N6-(1,2-Dicarboxyethyl)-AMP => AMP. N6-(1,2-Dicarboxyethyl)-AMP <=> Fumarate + AMP (R01083, EC 4.3.2.2). Catalysed by adenylosuccinate lyase: purB (NF556_01185).
Step 3: AMP => ADP. ATP + AMP <=> 2 ADP (R00127, EC 2.7.4.3). Catalysed by adenylate kinase: NF556_04550.
Step 4: ADP => ATP. ATP + NDP <=> ADP + Nucleoside triphosphate (R00331, EC 2.7.4.6). Catalysed by nucleoside-diphosphate kinase: ndk.

[Reaction sequence 6]
Step 1: Tetrahydrofolate => 5,10-Methylenetetrahydrofolate. 5,10-Methylenetetrahydrofolate + Glycine + H2O <=> Tetrahydrofolate + L-Serine (R00945, EC 2.1.2.1). Catalysed by glycine hydroxymethyltransferase: NF556_17335.
Step 2: 5,10-Methylenetetrahydrofolate <=> 5,10-Methenyltetrahydrofolate. 5,10-Methylenetetrahydrofolate + NADP+ <=> 5,10-Methenyltetrahydrofolate + NADPH (R01220, EC 1.5.1.5). Catalysed by methylenetetrahydrofolate dehydrogenase (NADP+) / methenyltetrahydrofolate cyclohydrolase: NF556_14315.
Step 3: 5,10-Methenyltetrahydrofolate <=> 10-Formyltetrahydrofolate. 5,10-Methenyltetrahydrofolate + H2O <=> 10-Formyltetrahydrofolate + H+ (R01655, EC 3.5.4.9). Catalysed by methylenetetrahydrofolate dehydrogenase (NADP+) / methenyltetrahydrofolate cyclohydrolase: NF556_14315.
Step 4: 10-Formyltetrahydrofolate => Tetrahydrofolate. Tetrahydrofolate + Formate + ATP <=> ADP + Orthophosphate + 10-Formyltetrahydrofolate (R00943, EC 6.3.4.3). Catalysed by formate--tetrahydrofolate ligase: NF556_18125.

[Reaction sequence 7]
Step 1: Octanoyl-[acp] => [Lipoyl-carrier protein E2]-N6-octanoyl-L-lysine. Octanoyl-[acp] + Lipoyl-carrier protein E2 <=> [Lipoyl-carrier protein E2]-N6-octanoyl-L-lysine + Acyl-carrier protein (R12427, EC 2.3.1.181). Catalysed by lipoyl(octanoyl) transferase: lipB (NF556_08225).
Step 2: [Lipoyl-carrier protein E2]-N6-octanoyl-L-lysine => Enzyme N6-(dihydrolipoyl)lysine. [Lipoyl-carrier protein E2]-N6-octanoyl-L-lysine + [Fe-S] cluster scaffold protein carrying a [4Fe-4S]2+ cluster + 2 S-Adenosyl-L-methionine + 2 Reduced [2Fe-2S] ferredoxin + 8 H+ <=> Enzyme N6-(dihydrolipoyl)lysine + [Fe-S] cluster scaffold protein + 2 Hydrogen sulfide + 4 Fe2+ + 2 L-Methionine + 2 5'-Deoxyadenosine + 2 Oxidized [2Fe-2S] ferredoxin (R12423, EC 2.8.1.8). Catalysed by lipoyl synthase: lipA (NF556_08140).
Step 3: From the substrate of step 1: Octanoyl-[acp] => [Glycine cleavage system H]-N6-octanoyl-L-lysine. Octanoyl-[acp] + Glycine cleavage system H <=> [Glycine cleavage system H]-N6-octanoyl-L-lysine + Acyl-carrier protein (R12428, EC 2.3.1.181). Catalysed by lipoyl(octanoyl) transferase: lipB.
Step 4: [Glycine cleavage system H]-N6-octanoyl-L-lysine => Dihydrolipoylprotein. [Glycine cleavage system H]-N6-octanoyl-L-lysine + [Fe-S] cluster scaffold protein carrying a [4Fe-4S]2+ cluster + 2 S-Adenosyl-L-methionine + 2 Reduced [2Fe-2S] ferredoxin + 8 H+ <=> Dihydrolipoylprotein + [Fe-S] cluster scaffold protein + 2 Hydrogen sulfide + 4 Fe2+ + 2 L-Methionine + 2 5'-Deoxyadenosine + 2 Oxidized [2Fe-2S] ferredoxin (R12424, EC 2.8.1.8). Catalysed by lipoyl synthase: lipA.

[Reaction sequence 8 (genes listed for only part of it)]
Step 1: L-Glutamate => L-Glutamyl-tRNA(Glu). tRNA(Glu) + L-Glutamate + ATP <=> L-Glutamyl-tRNA(Glu) + Diphosphate + AMP (R05578, EC 6.1.1.17). Catalysed by glutamyl-tRNA synthetase: gltX (NF556_13505).
Step 2: L-Glutamyl-tRNA(Glu) => (S)-4-Amino-5-oxopentanoate. Reaction R04109 (NF556_18520), as in step 1 of reaction sequence 2.
Step 3: (S)-4-Amino-5-oxopentanoate => 5-Aminolevulinate. Reaction R02272 (NF556_00225, hemL), as in step 2 of reaction sequence 2.
Step 4: 5-Aminolevulinate => Porphobilinogen. Reaction R00036 (hemB), as in step 3 of reaction sequence 2.
Step 5: Porphobilinogen => Hydroxymethylbilane. Reaction R00084 (hemC), as in step 4 of reaction sequence 2.
Step 6: Hydroxymethylbilane => Uroporphyrinogen III. Reaction R03165 (NF556_18510), as in step 5 of reaction sequence 2.
Step 7: Uroporphyrinogen III => Coproporphyrinogen III. Reaction R03197 (hemE), as in step 6 of reaction sequence 2.
Step 8: Coproporphyrinogen III => Protoporphyrinogen IX. Reaction R03220 or R06895. No gene is listed for this step.
Step 9: Protoporphyrinogen IX => Protoporphyrin. Protoporphyrinogen IX + 3 Oxygen <=> Protoporphyrin + 3 Hydrogen peroxide (R03222, EC 1.3.3.4). Catalysed by protoporphyrinogen/coproporphyrinogen III oxidase: hemG.
Step 10: Protoporphyrin => Heme. Protoporphyrin + Fe2+ <=> Heme + 2 H+ (R00310, EC 4.98.1.1). Catalysed by protoporphyrin/coproporphyrin ferrochelatase: NF556_08965.

[Reaction sequence 9]
Step 1: L-Glutamine => Carbamoyl phosphate. 2 ATP + L-Glutamine + HCO3- + H2O <=> 2 ADP + Orthophosphate + L-Glutamate + Carbamoyl phosphate (R00575, EC 6.3.5.5). Catalysed by carbamoyl-phosphate synthase large subunit: carB (NF556_11845); carbamoyl-phosphate synthase small subunit: carA (NF556_11850).
Step 2: Carbamoyl phosphate => N-Carbamoyl-L-aspartate. Carbamoyl phosphate + L-Aspartate <=> Orthophosphate + N-Carbamoyl-L-aspartate (R01397, EC 2.1.3.2). Catalysed by aspartate carbamoyltransferase catalytic subunit: NF556_11860.
Step 3: N-Carbamoyl-L-aspartate => (S)-Dihydroorotate. (S)-Dihydroorotate + H2O <=> N-Carbamoyl-L-aspartate (R01993, EC 3.5.2.3). Catalysed by dihydroorotase: NF556_11855.
Step 4: (S)-Dihydroorotate => Orotate. (S)-Dihydroorotate + Quinone <=> Orotate + Hydroquinone (R01868, EC 1.3.5.2). Catalysed by dihydroorotate dehydrogenase: NF556_14260. Alternatively: (S)-Dihydroorotate + NAD+ <=> Orotate + H+ + NADH (R01869, EC 1.3.1.14). Catalysed by dihydroorotate dehydrogenase (NAD+) catalytic subunit: NF556_11835, NF556_15515.
Step 5: Orotate + 5-Phospho-alpha-D-ribose 1-diphosphate => Orotidine 5'-phosphate. Orotidine 5'-phosphate + Diphosphate <=> Orotate + 5-Phospho-alpha-D-ribose 1-diphosphate (R01870, EC 2.4.2.10). Catalysed by orotate phosphoribosyltransferase: pyrE (NF556_19210).
Step 6: Orotidine 5'-phosphate => UMP. Orotidine 5'-phosphate <=> UMP + CO2 (R00965, EC 4.1.1.23). Catalysed by orotidine-5'-phosphate decarboxylase: pyrF (NF556_11830).

[Reaction sequence 10 (genes listed for only part of it)]
Step 1: Chorismate <=> Isochorismate (R01717, EC 5.4.4.2). Catalysed by menaquinone-specific isochorismate synthase: NF556_03915.
Step 2: Isochorismate => 2-Succinyl-5-enolpyruvyl-6-hydroxy-3-cyclohexene-1-carboxylate. Isochorismate + 2-Oxoglutarate <=> 2-Succinyl-5-enolpyruvyl-6-hydroxy-3-cyclohexene-1-carboxylate + CO2 (R08165, EC 2.2.1.9). Catalysed by 2-succinyl-5-enolpyruvyl-6-hydroxy-3-cyclohexene-1-carboxylate synthase: menD (NF556_03870).
Step 3: 2-Succinyl-5-enolpyruvyl-6-hydroxy-3-cyclohexene-1-carboxylate => (1R,6R)-6-Hydroxy-2-succinylcyclohexa-2,4-diene-1-carboxylate. Reaction R08166. No gene is listed for this step.
Step 4: (1R,6R)-6-Hydroxy-2-succinylcyclohexa-2,4-diene-1-carboxylate => 2-Succinylbenzoate. 2-Succinylbenzoate + H2O <=> (1R,6R)-6-Hydroxy-2-succinylcyclohexa-2,4-diene-1-carboxylate (R04031, EC 4.2.1.113). Catalysed by o-succinylbenzoate synthase: NF556_18415.
Step 5: 2-Succinylbenzoate => 2-Succinylbenzoyl-CoA. ATP + 2-Succinylbenzoate + CoA <=> AMP + Diphosphate + 2-Succinylbenzoyl-CoA (R04030, EC 6.2.1.26). Catalysed by o-succinylbenzoate---CoA ligase: NF556_18440.
Step 6: 2-Succinylbenzoyl-CoA => 1,4-Dihydroxy-2-naphthoyl-CoA. 2-Succinylbenzoyl-CoA <=> 1,4-Dihydroxy-2-naphthoyl-CoA + H2O (R07263, EC 4.1.3.36). Catalysed by naphthoate synthase: NF556_15325, NF556_18425.
Step 7: 1,4-Dihydroxy-2-naphthoyl-CoA => 1,4-Dihydroxy-2-naphthoate. Reaction R07262. No gene is listed for this step.
Step 8: 1,4-Dihydroxy-2-naphthoate + all-trans-Polyprenyl diphosphate => Demethylmenaquinol. all-trans-Polyprenyl diphosphate + 1,4-Dihydroxy-2-naphthoate <=> Demethylmenaquinol + Diphosphate + CO2 (R10757, EC 2.5.1.74). Catalysed by 1,4-dihydroxy-2-naphthoate polyprenyltransferase: NF556_18450.
Step 9: Demethylmenaquinol => Menaquinol. Demethylmenaquinol + S-Adenosyl-L-methionine <=> Menaquinol + S-Adenosyl-L-homocysteine (R09736, EC 2.1.1.163). Catalysed by demethylmenaquinone methyltransferase / 2-methoxy-6-polyprenyl-1,4-benzoquinol methylase: NF556_03920.

[Reaction sequence 11 (genes listed for only part of it)]
Step 1: GTP => (8S)-3',8-Cyclo-7,8-dihydroguanosine 5'-triphosphate. GTP + S-Adenosyl-L-methionine + Reduced acceptor <=> (8S)-3',8-Cyclo-7,8-dihydroguanosine 5'-triphosphate + 5'-Deoxyadenosine + L-Methionine + Acceptor (R09394, EC 4.1.99.22). Catalysed by GTP 3',8-cyclase: moaA (NF556_20570).
Step 2: (8S)-3',8-Cyclo-7,8-dihydroguanosine 5'-triphosphate => Precursor Z. (8S)-3',8-Cyclo-7,8-dihydroguanosine 5'-triphosphate + H2O <=> Precursor Z + Diphosphate (R11372, EC 4.6.1.17). Catalysed by cyclic pyranopterin monophosphate synthase: moaC (NF556_18205).
Step 3: Precursor Z => Molybdopterin. Precursor Z + 2 Thiocarboxy-[sulfur-carrier protein] <=> Molybdopterin + 2 Sulfur-carrier protein (R09395, EC 2.8.1.12). Catalysed by molybdopterin synthase catalytic subunit: NF556_05270.
Step 4: Molybdopterin => Adenylated molybdopterin. Reaction R09726. No gene is listed for this step.
Step 5: Adenylated molybdopterin => Molybdoenzyme molybdenum cofactor. Adenylated molybdopterin + Molybdate <=> Molybdoenzyme molybdenum cofactor + AMP + H2O (R09735, EC 2.10.1.1). Catalysed by molybdopterin molybdotransferase: NF556_18210.

[Further reactions]
Uroporphyrinogen III => Precorrin 2. 2 S-Adenosyl-L-methionine + Uroporphyrinogen III <=> 2 S-Adenosyl-L-homocysteine + Precorrin 2 (R03194, EC 2.1.1.107). Catalysed by uroporphyrinogen III methyltransferase / synthase: NF556_18510.
Malonyl-[acp] methyl ester => 3-Ketoglutaryl-[acp] methyl ester. Malonyl-[acp] methyl ester + Malonyl-[acyl-carrier protein] <=> 3-Ketoglutaryl-[acp] methyl ester + CO2 + Acyl-carrier protein (R10115, EC 2.3.1.179). Catalysed by 3-oxoacyl-[acyl-carrier-protein] synthase II: fabF (NF556_12395).
3-Ketoglutaryl-[acp] methyl ester => 3-Hydroxyglutaryl-[acp] methyl ester. 3-Ketoglutaryl-[acp] methyl ester + NADPH + H+ <=> 3-Hydroxyglutaryl-[acp] methyl ester + NADP+ (R10116, EC 1.1.1.100). Catalysed by 3-oxoacyl-[acyl-carrier protein] reductase: fabG (NF556_02270), NF556_04255, fabG (NF556_06990), NF556_11340, NF556_11360, NF556_15235.
Glutaryl-[acp] methyl ester => 3-Ketopimeloyl-[acp] methyl ester. Glutaryl-[acp] methyl ester + Malonyl-[acyl-carrier protein] <=> 3-Ketopimeloyl-[acp] methyl ester + CO2 + Acyl-carrier protein (R10119, EC 2.3.1.179). Catalysed by 3-oxoacyl-[acyl-carrier-protein] synthase II: fabF.
3-Ketopimeloyl-[acp] methyl ester => 3-Hydroxypimeloyl-[acp] methyl ester. 3-Ketopimeloyl-[acp] methyl ester + NADPH + H+ <=> 3-Hydroxypimeloyl-[acp] methyl ester + NADP+ (R10120, EC 1.1.1.100). Catalysed by 3-oxoacyl-[acyl-carrier protein] reductase: fabG, NF556_04255, NF556_11340, NF556_11360, NF556_15235.
Riboflavin => FMN. ATP + Riboflavin <=> ADP + FMN (R00549, EC 2.7.1.26). Catalysed by riboflavin kinase / FMN adenylyltransferase: NF556_12990.
FMN => FAD. ATP + FMN <=> Diphosphate + FAD (R00161, EC 2.7.7.2). Catalysed by riboflavin kinase / FMN adenylyltransferase: NF556_12990.
Thiamin monophosphate => Thiamin diphosphate. ATP + Thiamin monophosphate <=> ADP + Thiamin diphosphate (R00617, EC 2.7.4.16). Catalysed by thiamine-monophosphate kinase: thiL (NF556_13445).
2-Methoxy-6-all-trans-polyprenyl-1,4-benzoquinol => 5-Methoxy-2-methyl-3-(all-trans-polyprenyl)benzene-1,4-diol. S-Adenosyl-L-methionine + 2-Methoxy-6-all-trans-polyprenyl-1,4-benzoquinol <=> S-Adenosyl-L-homocysteine + 5-Methoxy-2-methyl-3-(all-trans-polyprenyl)benzene-1,4-diol (R09737, EC 2.1.1.201). Catalysed by demethylmenaquinone methyltransferase / 2-methoxy-6-polyprenyl-1,4-benzoquinol methylase: NF556_03920.
L-Tryptophan => L-Formylkynurenine. L-Tryptophan + Oxygen <=> L-Formylkynurenine (R00678, EC 1.13.11.11). Catalysed by tryptophan 2,3-dioxygenase: kynA (NF556_13940).
3-Hydroxy-L-kynurenine => 3-Hydroxyanthranilate. 3-Hydroxy-L-kynurenine + H2O <=> 3-Hydroxyanthranilate + L-Alanine (R02668, EC 3.7.1.3). Catalysed by kynureninase: NF556_13935.
Nicotinate D-ribonucleotide => Deamino-NAD+. ATP + Nicotinate D-ribonucleotide <=> Diphosphate + Deamino-NAD+ (R03005, EC 2.7.7.18). Catalysed by nicotinate-nucleotide adenylyltransferase: nadD (NF556_12870).
Deamino-NAD+ => NAD+. ATP + Deamino-NAD+ + Ammonia <=> AMP + Diphosphate + NAD+ (R00189, EC 6.3.1.5). Catalysed by NAD+ synthase: nadE (NF556_00725).
7,8-Dihydroneopterin => 6-(Hydroxymethyl)-7,8-dihydropterin. 7,8-Dihydroneopterin <=> Glycolaldehyde + 6-(Hydroxymethyl)-7,8-dihydropterin (R03504, EC 4.1.2.25). Catalysed by dihydroneopterin aldolase / 2-amino-4-hydroxy-6-hydroxymethyldihydropteridine diphosphokinase: folK (NF556_18695).
6-(Hydroxymethyl)-7,8-dihydropterin => Dihydropteroate. 6-(Hydroxymethyl)-7,8-dihydropterin + 4-Aminobenzoate <=> Dihydropteroate + H2O (R03066, EC 2.5.1.15). Catalysed by dihydropteroate synthase: folP (NF556_18700).
6-Hydroxymethyl-7,8-dihydropterin diphosphate => Dihydropteroate. 6-Hydroxymethyl-7,8-dihydropterin diphosphate + 4-Aminobenzoate <=> Diphosphate + Dihydropteroate (R03067, EC 2.5.1.15). Catalysed by dihydropteroate synthase: folP.
Dihydropteroate => Dihydrofolate. ATP + Dihydropteroate + L-Glutamate <=> ADP + Orthophosphate + Dihydrofolate (R02237, EC 6.3.2.12, 6.3.2.17). Catalysed by dihydrofolate synthase / folylpolyglutamate synthase: NF556_15040.
Dihydrofolate <=> Tetrahydrofolate. Tetrahydrofolate + NAD+ <=> Dihydrofolate + NADH + H+ (R00936, EC 1.5.1.3). Catalysed by dihydrofolate reductase: NF556_14810.
Dihydrofolate <=> Tetrahydrofolate. Tetrahydrofolate + NADP+ <=> Dihydrofolate + NADPH + H+ (R00939, EC 1.5.1.3). Catalysed by dihydrofolate reductase: NF556_14810.
D-Glucose 1-phosphate => UDP-glucose. UTP + D-Glucose 1-phosphate <=> Diphosphate + UDP-glucose (R00289, EC 2.7.7.9). Catalysed by UTP--glucose-1-phosphate uridylyltransferase: galU (NF556_18215).
UDP-glucose => UDP-glucuronate. UDP-glucose + H2O + 2 NAD+ <=> UDP-glucuronate + 2 NADH + 2 H+ (R00286, EC 1.1.1.22). Catalysed by UDPglucose 6-dehydrogenase: NF556_20280, NF556_21080.
L-Gulonate => L-Gulono-1,4-lactone. L-Gulono-1,4-lactone + H2O <=> L-Gulonate (R02933, EC 3.1.1.17). Catalysed by gluconolactonase: NF556_16270.
2-Oxo-3-hydroxy-4-phosphobutanoate <=> O-Phospho-4-hydroxy-L-threonine. O-Phospho-4-hydroxy-L-threonine + 2-Oxoglutarate <=> 2-Oxo-3-hydroxy-4-phosphobutanoate + L-Glutamate (R05085, EC 2.6.1.52). Catalysed by phosphoserine aminotransferase: serC (NF556_12940).
Pyridoxine phosphate => Pyridoxal phosphate. Pyridoxine phosphate + Oxygen <=> Hydrogen peroxide + Pyridoxal phosphate (R00278, EC 1.4.3.5). Catalysed by pyridoxamine 5'-phosphate oxidase: pdxH (NF556_18340).
2-Dehydropantoate => (R)-Pantoate. (R)-Pantoate + NADP+ <=> 2-Dehydropantoate + NADPH + H+ (R02472, EC 1.1.1.169). Catalysed by 2-dehydropantoate 2-reductase: NF556_09705.
(2S)-2-Phospholactate => (2S)-Lactyl-2-diphospho-5'-guanosine. (2S)-2-Phospholactate + GTP <=> (2S)-Lactyl-2-diphospho-5'-guanosine + Diphosphate (R09397, EC 2.7.7.68). Catalysed by 2-phospho-L-lactate/phosphoenolpyruvate guanylyltransferase: cofC (NF556_13475).
(2S)-Lactyl-2-diphospho-5'-guanosine + 7,8-Didemethyl-8-hydroxy-5-deazariboflavin => Coenzyme F420-0. 7,8-Didemethyl-8-hydroxy-5-deazariboflavin + (2S)-Lactyl-2-diphospho-5'-guanosine <=> Coenzyme F420-0 + GMP (R09398, EC 2.7.8.28). Catalysed by LPPG:FO 2-phospho-L-lactate transferase: cofD (NF556_14005).
L-Valine <=> 3-Methyl-2-oxobutanoic acid. L-Valine + 2-Oxoglutarate <=> 3-Methyl-2-oxobutanoic acid + L-Glutamate (R01214, EC 2.6.1.42). Catalysed by branched-chain amino acid aminotransferase: NF556_10125, NF556_16975.
3-Aminopropanal => beta-Alanine. 3-Aminopropanal + NAD+ + H2O <=> beta-Alanine + NADH + H+ (R00904, EC 1.2.1.3). Catalysed by aldehyde dehydrogenase (NAD+): NF556_00230, NF556_14185, NF556_17370, NF556_17395.
D-Ribose 5-phosphate + D-Glyceraldehyde 3-phosphate + L-Glutamine => Pyridoxal phosphate. D-Ribose 5-phosphate + D-Glyceraldehyde 3-phosphate + L-Glutamine <=> Pyridoxal phosphate + L-Glutamate + 3 H2O + Orthophosphate (R10089, EC 4.3.3.6). Catalysed by pyridoxal 5'-phosphate synthase pdxS subunit: pdxS (NF556_10305); pyridoxal 5'-phosphate synthase pdxT subunit: pdxT (NF556_10320).
Chorismate => 4-Amino-4-deoxychorismate. Chorismate + L-Glutamine <=> 4-Amino-4-deoxychorismate + L-Glutamate (R01716, EC 2.6.1.85). Catalysed by para-aminobenzoate synthetase: pabB (NF556_03020).
Phylloquinone => Phylloquinol. Phylloquinone + NADH + H+ <=> Phylloquinol + NAD+ (R03816, EC 1.6.5.2). Catalysed by NAD(P)H dehydrogenase (quinone): NF556_07120; NAD(P)H dehydrogenase (quinone): NF556_09795.
Heme => Heme O. Heme + H2O + trans,trans-Farnesyl diphosphate <=> Heme O + Diphosphate (R07411, EC 2.5.1.141). Catalysed by heme o synthase: NF556_11460.
Heme O => Heme A. Heme O + H2O + 2 Acceptor <=> Heme A + 2 Reduced acceptor (R07412, EC 1.17.99.9). Catalysed by heme a synthase: NF556_11455.
GTP => 7,8-Dihydroneopterin 3'-triphosphate. GTP + H2O <=> 7,8-Dihydroneopterin 3'-triphosphate + Formate (R00424, EC 3.5.4.16). Catalysed by GTP cyclohydrolase IA: folE (NF556_09080), folE (NF556_18705).
Menaquinone => Menaquinol. Menaquinone + H+ + NADH <=> Menaquinol + NAD+ (R02964, EC 1.6.5.2). Catalysed by NAD(P)H dehydrogenase (quinone): NF556_07120; NAD(P)H dehydrogenase (quinone): NF556_09795.
NAD+ => NADP+. ATP + NAD+ <=> ADP + NADP+ (R00104, EC 2.7.1.23). Catalysed by NAD+ kinase: NF556_12050.
Dihydrofolate <=> Folate. Dihydrofolate + NAD+ <=> Folate + NADH + H+ (R02235, EC 1.5.1.3). Catalysed by dihydrofolate reductase: NF556_14810.
Folate => Tetrahydrofolate. Tetrahydrofolate + 2 NAD+ <=> Folate + 2 NADH + 2 H+ (R00937, EC 1.5.1.3). Catalysed by dihydrofolate reductase: NF556_14810.
Tetrahydrofolate <=> THF-L-glutamate. ATP + Tetrahydrofolate + L-Glutamate <=> ADP + Orthophosphate + THF-L-glutamate (R00942, EC 6.3.2.17). Catalysed by dihydrofolate synthase / folylpolyglutamate synthase: NF556_15040.
Folate => Tetrahydrofolate. Tetrahydrofolate + 2 NADP+ <=> Folate + 2 NADPH + 2 H+ (R00940, EC 1.5.1.3). Catalysed by dihydrofolate reductase: NF556_14810.
Dihydrofolate <=> Folate. Dihydrofolate + NADP+ <=> Folate + NADPH + H+ (R02236, EC 1.5.1.3). Catalysed by dihydrofolate reductase: NF556_14810.
Enzyme N6-(dihydrolipoyl)lysine <=> Enzyme N6-(lipoyl)lysine. Enzyme N6-(dihydrolipoyl)lysine + NAD+ <=> Enzyme N6-(lipoyl)lysine + NADH + H+ (R07618, EC 1.8.1.4). Catalysed by dihydrolipoyl dehydrogenase: lpdA (NF556_02620), lpdA (NF556_08255).
Pyridoxal <=> Pyridoxal phosphate. ATP + Pyridoxal <=> ADP + Pyridoxal phosphate (R00174, EC 2.7.1.35). Catalysed by pyridoxine kinase: NF556_20590.
L-Methionine => S-Adenosyl-L-methionine. Orthophosphate + Diphosphate + S-Adenosyl-L-methionine <=> ATP + L-Methionine + H2O (R00177, EC 2.5.1.6). Catalysed by S-adenosylmethionine synthetase: metK (NF556_11805).
Nicotinamide => Nicotinate. Nicotinamide + H2O <=> Nicotinate + Ammonia (R01268, EC 3.5.1.19). Catalysed by nicotinamidase/pyrazinamidase: NF556_13535.
Nicotinate => Nicotinate D-ribonucleotide. Nicotinate D-ribonucleotide + Diphosphate + ADP + Orthophosphate <=> Nicotinate + 5-Phospho-alpha-D-ribose 1-diphosphate + ATP + H2O + H+ (R01724, EC 6.3.4.21). Catalysed by nicotinate phosphoribosyltransferase: NF556_13525.
Cob(I)alamin => Cobamide coenzyme. ATP + Cob(I)alamin <=> Triphosphate + Cobamide coenzyme (R01492, EC 2.5.1.17). Catalysed by cob(I)alamin adenosyltransferase: NF556_17265; cob(I)alamin adenosyltransferase: cobO.
Pyridoxine <=> Pyridoxine phosphate. ATP + Pyridoxine <=> ADP + Pyridoxine phosphate (R01909, EC 2.7.1.35). Catalysed by pyridoxine kinase: NF556_20590.
L-Cysteine => [Enzyme]-S-sulfanylcysteine. [Enzyme]-cysteine + L-Cysteine <=> [Enzyme]-S-sulfanylcysteine + L-Alanine (R07460, EC 2.8.1.7). Catalysed by cysteine desulfurase: NF556_06895, NF556_17080.
7,8-Dihydrobiopterin => Tetrahydrobiopterin. Tetrahydrobiopterin + NADP+ <=> 7,8-Dihydrobiopterin + NADPH + H+ (R11765, EC 1.5.1.3). Catalysed by dihydrofolate reductase: NF556_14810.
THF-polyglutamate <=> THF-polyglutamate. ATP + THF-polyglutamate(n) + L-Glutamate <=> ADP + Orthophosphate + THF-polyglutamate(n+1) (R04241, EC 6.3.2.17). Catalysed by dihydrofolate synthase / folylpolyglutamate synthase: NF556_15040.

The pathway described above: Biosynthesis of cofactors - Ornithinimicrobium faecis
KEGG pathway ofa01240
Class: Pathway map

[Modules complete in this genome]
Adenine ribonucleotide biosynthesis, IMP => ADP,ATP (M00049)
Pyrimidine ribonucleotide biosynthesis, UMP => UDP/UTP,CDP/CTP (M00052)
C1-unit interconversion, prokaryotes (M00140)
Coenzyme A biosynthesis, pantothenate => CoA (M00120)
Cobalamin biosynthesis, cobyrinate a,c-diamide => cobalamin (M00122)
Lipoic acid biosynthesis, plants and bacteria, octanoyl-ACP => dihydrolipoyl-E2/H (M00881)
Heme biosynthesis, bacteria, glutamyl-tRNA => coproporphyrin III => heme (M00926)
Pyridoxal phosphate biosynthesis, R5P + glyceraldehyde-3P + glutamine => pyridoxal-P (M00916)
